PnecC-FNE-F8 (celawson87/reverseEcology): Histidine metabolism
Organism: an organism or community that the file does not name
11 reactions and 14 genes.
The model file names no subsystems; reactions are grouped by the subsystem or pathway that their identifiers have in BiGG, VMH, KEGG or MetaCyc, so a group may be only a fragment of its pathway.

1. L-Histidinol-phosphate phosphohydrolase, EC 3.1.3.15
   H2O + L-histidinol-phosphate → Phosphate + H+ + L-Histidinol  (cytosol)
   Genes: PnecC-FNE-F8_CDS_4057

2. L-Histidinol:NAD+ oxidoreductase, EC 1.1.1.23
   NAD + L-Histidinol ⇌ NADH + H+ + L-Histidinal  (cytosol)
   Genes: PnecC-FNE-F8_CDS_3146

3. L-Histidinal:NAD+ oxidoreductase, EC 1.1.1.23
   H2O + NAD + L-Histidinal → NADH + 2 H+ + L-Histidine  (cytosol)
   Genes: PnecC-FNE-F8_CDS_3146

4. Imidazole acetaldehyde:NAD+ oxidoreductase, EC 1.2.1.3
   H2O + NAD + Imidazole acetaldehyde → NADH + 2 H+ + 4-Imidazoleacetate  (cytosol)
   Genes: PnecC-FNE-F8_CDS_3035 or PnecC-FNE-F8_CDS_3667

5. 5-Amino-2-oxopentanoate:2-oxoglutarate aminotransferase, EC 2.6.1.9
   2-Oxoglutarate + L-histidinol-phosphate ⇌ L-Glutamate + imidazole acetol-phosphate  (cytosol)
   Genes: PnecC-FNE-F8_CDS_3145 and PnecC-FNE-F8_CDS_4402

6. 1-(5-Phospho-D-ribosyl)-ATP:pyrophosphate phosphoribosyl-transferase, EC 2.4.2.17
   ATP + PRPP → PPi + Phosphoribosyl-ATP  (cytosol)
   Genes: PnecC-FNE-F8_CDS_3147 or (unknown gene and PnecC-FNE-F8_CDS_2536)

7. Phosphoribosyl-ATP pyrophosphohydrolase, EC 3.6.1.31
   H2O + Phosphoribosyl-ATP → PPi + Phosphoribosyl-AMP  (cytosol)
   Genes: PnecC-FNE-F8_CDS_3139 and PnecC-FNE-F8_CDS_3140

8. 1-(5-phospho-D-ribosyl)-AMP 1,6-hydrolase, EC 3.5.4.19
   H2O + Phosphoribosyl-AMP ⇌ phosphoribosylformiminoaicar-phosphate  (cytosol)
   Genes: PnecC-FNE-F8_CDS_3139 and PnecC-FNE-F8_CDS_3140

9. N-(5'-Phospho-D-ribosylformimino)-5-amino-1-, EC 5.3.1.16
   phosphoribosylformiminoaicar-phosphate ⇌ phosphoribulosylformimino-AICAR-phosphate  (cytosol)
   Genes: PnecC-FNE-F8_CDS_3142

10. Imidazole-glycerol-3-phosphate synthase, EC 2.4.2.-, 4.1.3.-, 4.3.2.10
   L-Glutamine + phosphoribulosylformimino-AICAR-phosphate → L-Glutamate + H+ + D-erythro-imidazol-glycerol-phosphate + AICAR  (cytosol)
   Genes: PnecC-FNE-F8_CDS_3141 and PnecC-FNE-F8_CDS_3143

11. D-erythro-1-(Imidazol-4-yl)glycerol 3-phosphate hydro-lyase, EC 4.2.1.19
   D-erythro-imidazol-glycerol-phosphate → H2O + imidazole acetol-phosphate  (cytosol)
   Genes: PnecC-FNE-F8_CDS_3144